Path2Models BMID000000142446: Novobiocin biosynthesis
Organism: Corynebacterium pseudotuberculosis Cp162
2 reactions and 4 genes.
The model assigns no subsystems; reactions are grouped by the KEGG pathway of their KEGG reaction, so a group may be only a fragment of its pathway. Arrows are two-way because the pipeline did not curate directions.

1. L-tyrosine:2-oxoglutarate aminotransferase, EC 2.6.1.1, 2.6.1.5, 2.6.1.57, 2.6.1.9
   2-oxoglutarate + L-tyrosine zwitterion <-> 3-(4-hydroxyphenyl)pyruvate + L-glutamate  (intracellular)
   Genes: Cp162_0126 or Cp162_1358 or Cp162_1469

2. Prephenate:NAD+ oxidoreductase(decarboxylating), EC 1.3.1.12, 1.3.1.43, 1.3.1.52
   prephenate + NAD(+) <-> NADH(2-) + CO(2) + 3-(4-hydroxyphenyl)pyruvate  (intracellular)
   Genes: Cp162_0136